A KEGG organism pathway
Organism: Brucella suis bv. 2 Bs364CITA (Prokaryotes > Bacteria > Alphaproteobacteria > Brucella)
Derived from the reference map by orthology, which does not show that the pathway is active here.

Reaction sequence 1
Step 1: D-Fructose 6-phosphate => D-Glucosamine 6-phosphate. L-Glutamine + D-Fructose 6-phosphate <=> L-Glutamate + D-Glucosamine 6-phosphate (R00768, EC 2.6.1.16). Catalysed by glutamine---fructose-6-phosphate transaminase (isomerizing): glmS (BSSP2_II0544), BSSP2_II0867.
Step 2: D-Glucosamine 6-phosphate <=> alpha-D-Glucosamine 1-phosphate. alpha-D-Glucosamine 1-phosphate <=> D-Glucosamine 6-phosphate (R02060, EC 5.4.2.10). Catalysed by phosphoglucosamine mutase: BSSP2_II1137.
Step 3: alpha-D-Glucosamine 1-phosphate => N-Acetyl-alpha-D-glucosamine 1-phosphate. Acetyl-CoA + alpha-D-Glucosamine 1-phosphate <=> CoA + N-Acetyl-alpha-D-glucosamine 1-phosphate (R05332, EC 2.3.1.157). Catalysed by bifunctional UDP-N-acetylglucosamine pyrophosphorylase / glucosamine-1-phosphate N-acetyltransferase: BSSP2_II0545.
Step 4: N-Acetyl-alpha-D-glucosamine 1-phosphate => UDP-N-acetyl-alpha-D-glucosamine. UTP + N-Acetyl-alpha-D-glucosamine 1-phosphate <=> Diphosphate + UDP-N-acetyl-alpha-D-glucosamine (R00416, EC 2.7.7.23). Catalysed by bifunctional UDP-N-acetylglucosamine pyrophosphorylase / glucosamine-1-phosphate N-acetyltransferase: BSSP2_II0545.
Step 5: UDP-N-acetyl-alpha-D-glucosamine => UDP-N-acetyl-3-(1-carboxyvinyl)-D-glucosamine. Phosphoenolpyruvate + UDP-N-acetyl-alpha-D-glucosamine <=> UDP-N-acetyl-3-(1-carboxyvinyl)-D-glucosamine + Orthophosphate (R00660, EC 2.5.1.7). Catalysed by UDP-N-acetylglucosamine 1-carboxyvinyltransferase: murA (BSSP2_I0275).
Step 6: UDP-N-acetyl-3-(1-carboxyvinyl)-D-glucosamine => UDP-N-acetylmuramate. UDP-N-acetylmuramate + NAD+ <=> UDP-N-acetyl-3-(1-carboxyvinyl)-D-glucosamine + NADH + H+ (R03191, EC 1.3.1.98). Catalysed by UDP-N-acetylmuramate dehydrogenase: murB (BSSP2_I1450). Alternatively: UDP-N-acetylmuramate + NADP+ <=> UDP-N-acetyl-3-(1-carboxyvinyl)-D-glucosamine + NADPH + H+ (R03192, EC 1.3.1.98). Catalysed by UDP-N-acetylmuramate dehydrogenase: murB.

Reaction sequence 2
Step 1: alpha-D-Glucose => alpha-D-Glucose 6-phosphate. ATP + alpha-D-Glucose <=> ADP + alpha-D-Glucose 6-phosphate (R01786, EC 2.7.1.2). Catalysed by glucokinase: glk (BSSP2_II1011).
Step 2: alpha-D-Glucose 6-phosphate <=> D-Glucose 1-phosphate. D-Glucose 1-phosphate <=> alpha-D-Glucose 6-phosphate (R00959, EC 5.4.2.2). Catalysed by phosphoglucomutase: pgm (BSSP2_I0053).
Step 3: D-Glucose 1-phosphate <=> UDP-glucose. UTP + D-Glucose 1-phosphate <=> Diphosphate + UDP-glucose (R00289, EC 2.7.7.9). Catalysed by UTP--glucose-1-phosphate uridylyltransferase: BSSP2_II0039.

Reaction sequence 3
Step 1: UDP-glucose => UDP-glucuronate. UDP-glucose + H2O + 2 NAD+ <=> UDP-glucuronate + 2 NADH + 2 H+ (R00286, EC 1.1.1.22). Catalysed by UDPglucose 6-dehydrogenase: BSSP2_II0504.
Step 2: UDP-glucuronate => UDP-D-xylose. UDP-glucuronate <=> UDP-D-xylose + CO2 (R01384, EC 4.1.1.35). Catalysed by UDP-glucuronate decarboxylase: BSSP2_II0499.
Step 3: UDP-D-xylose <=> UDP-L-arabinose. UDP-L-arabinose <=> UDP-D-xylose (R01473, EC 5.1.3.5). Catalysed by UDP-arabinose 4-epimerase: BSSP2_II0500.

Reaction sequence 4
Step 1: D-Fructose 6-phosphate <=> D-Mannose 6-phosphate. D-Mannose 6-phosphate <=> D-Fructose 6-phosphate (R00772, EC 5.3.1.8). Catalysed by mannose-1-phosphate guanylyltransferase / mannose-6-phosphate isomerase: BSSP2_II0310.
Step 2: D-Mannose 6-phosphate <=> D-Mannose 1-phosphate (R01818, EC 5.4.2.8). Catalysed by phosphomannomutase: manB (BSSP2_I0548), BSSP2_II0311.
Step 3: D-Mannose 1-phosphate <=> GDP-mannose. GTP + D-Mannose 1-phosphate <=> Diphosphate + GDP-mannose (R00885, EC 2.7.7.13). Catalysed by mannose-1-phosphate guanylyltransferase: BSSP2_I0549; mannose-1-phosphate guanylyltransferase / mannose-6-phosphate isomerase: BSSP2_II0310.
Step 4: GDP-mannose => GDP-4-dehydro-6-deoxy-D-mannose. GDP-mannose <=> GDP-4-dehydro-6-deoxy-D-mannose + H2O (R00888, EC 4.2.1.47). Catalysed by GDPmannose 4,6-dehydratase: BSSP2_I0535, gmd (BSSP2_II0379).
Step 5: GDP-4-dehydro-6-deoxy-D-mannose => GDP-4-amino-4,6-dideoxy-alpha-D-mannose. GDP-4-amino-4,6-dideoxy-alpha-D-mannose + 2-Oxoglutarate <=> GDP-4-dehydro-6-deoxy-D-mannose + L-Glutamate (R10460, EC 2.6.1.102). Catalysed by perosamine synthetase: rbmB (BSSP2_I0534).

Reaction sequence 5 (genes listed for only part of it)
Step 1: 1,6-Anhydro-N-acetyl-beta-muramate => N-Acetylmuramic acid 6-phosphate. ATP + 1,6-Anhydro-N-acetyl-beta-muramate + H2O <=> ADP + N-Acetylmuramic acid 6-phosphate (R12755, EC 2.7.1.170). Catalysed by anhydro-N-acetylmuramic acid kinase: anmK (BSSP2_I0942).
Step 2: N-Acetylmuramic acid 6-phosphate => N-Acetylmuramate. Reaction R11785. No gene is listed for this step.
Step 3: N-Acetylmuramate => N-Acetylmuramic acid alpha-1-phosphate. N-Acetylmuramate + ATP <=> N-Acetylmuramic acid alpha-1-phosphate + ADP (R11024, EC 2.7.1.221). Catalysed by N-acetylmuramate 1-kinase: BSSP2_I1904.
Step 4: N-Acetylmuramic acid alpha-1-phosphate => UDP-N-acetylmuramate. N-Acetylmuramic acid alpha-1-phosphate + UTP <=> UDP-N-acetylmuramate + Diphosphate (R11025, EC 2.7.7.99). Catalysed by N-acetyl-alpha-D-muramate 1-phosphate uridylyltransferase: BSSP2_I1905.

Further reactions
UDP-glucose <=> UDP-alpha-D-galactose (R00291, EC 5.1.3.2). Catalysed by UDP-glucose 4-epimerase: galE-1 (BSSP2_I1084).
N-Acetyl-D-mannosamine => N-Acetyl-D-mannosamine 6-phosphate. ATP + N-Acetyl-D-mannosamine <=> ADP + N-Acetyl-D-mannosamine 6-phosphate (R02705, EC 2.7.1.60). Catalysed by N-acetylmannosamine-6-phosphate 2-epimerase / N-acetylmannosamine kinase: BSSP2_II0370.
N-Acetyl-D-mannosamine 6-phosphate <=> N-Acetyl-D-glucosamine 6-phosphate. N-Acetyl-D-glucosamine 6-phosphate <=> N-Acetyl-D-mannosamine 6-phosphate (R02087, EC 5.1.3.9). Catalysed by N-acetylmannosamine-6-phosphate 2-epimerase / N-acetylmannosamine kinase: BSSP2_II0370.
N-Acetyl-D-glucosamine 6-phosphate => D-Glucosamine 6-phosphate. N-Acetyl-D-glucosamine 6-phosphate + H2O <=> D-Glucosamine 6-phosphate + Acetate (R02059, EC 3.5.1.25). Catalysed by N-acetylglucosamine-6-phosphate deacetylase: nagA (BSSP2_II0866).
N-Acetyl-D-glucosamine => N-Acetyl-alpha-D-glucosamine 1-phosphate. N-Acetyl-D-glucosamine + ATP <=> N-Acetyl-alpha-D-glucosamine 1-phosphate + ADP (R08968, EC 2.7.1.162, 2.7.1.-). Catalysed by N-acetylmuramate 1-kinase: BSSP2_I1904.
D-Glucosamine => D-Glucosamine 6-phosphate. ATP + D-Glucosamine <=> ADP + D-Glucosamine 6-phosphate (R01961, EC 2.7.1.8). Catalysed by glucosamine kinase: BSSP2_II0477, BSSP2_II1311.
Chitobiose => N-Acetyl-D-glucosamine. Chitobiose + H2O <=> 2 N-Acetyl-D-glucosamine (R00022, EC 3.2.1.52). Catalysed by beta-N-acetylhexosaminidase: nagZ (BSSP2_I0887).
alpha-D-Glucose 6-phosphate <=> beta-D-Fructose 6-phosphate (R02740, EC 5.3.1.9). Catalysed by glucose-6-phosphate isomerase: BSSP2_I0303.
alpha-D-Glucose 6-phosphate <=> D-Fructose 6-phosphate (R13199, EC 5.3.1.9). Catalysed by glucose-6-phosphate isomerase: BSSP2_I0303.
D-Glucose 1-phosphate <=> CDP-glucose. CTP + D-Glucose 1-phosphate <=> Diphosphate + CDP-glucose (R00956, EC 2.7.7.33). Catalysed by glucose-1-phosphate cytidylyltransferase: BSSP2_II0401.
D-Mannose => D-Mannose 6-phosphate. Protein N(pi)-phospho-L-histidine + D-Mannose <=> Protein histidine + D-Mannose 6-phosphate (R02630, EC 2.7.1.191). Catalysed by mannose PTS system EIIA component: BSSP2_I1898.
GDP-L-fucose <=> GDP-4-dehydro-6-deoxy-D-mannose. GDP-L-fucose + NADP+ <=> GDP-4-dehydro-6-deoxy-D-mannose + NADPH + H+ (R05692, EC 1.1.1.271). Catalysed by GDP-L-fucose synthase: BSSP2_II0378.
D-Fructose => D-Fructose 6-phosphate. ATP + D-Fructose <=> ADP + D-Fructose 6-phosphate (R00760, EC 2.7.1.4). Catalysed by fructokinase: frk (BSSP2_I0113).

This pathway is Amino sugar and nucleotide sugar metabolism - Brucella suis bv. 2 Bs364CITA.
KEGG pathway bsuc00520
Class: Metabolism > Glycan biosynthesis and metabolism

Modules complete in this genome
UDP-Glc biosynthesis, Glc => UDP-Glc (M00549)
UDP-GlcNAc biosynthesis, prokaryotes, Fru-6P => UDP-GlcNAc (M00909)
UDP-MurNAc biosynthesis, Fru-6P => UDP-MurNAc (M00995)
UDP-Xyl/L-Ara biosynthesis, UDP-Glc => UDP-Xyl => UDP-L-Ala (M00997)
GDP-D-Rha4N biosynthesis, Fru-6P => GDP-D-Rha4N (M01006)
GDP-Man biosynthesis, Fru-6P => GDP-Man (M01000)
